2-Acyl-sn-glycero-3-phosphoglycerol (N-C18:1) metabolism (SMP0698744)

Organism: Morganella morganii
Category: Metabolite Pathway / Metabolic
Propagated by homology from SMP0653543

Summary:
The metabolism of 1-Acyl-sn-glycero-3-phosphoethanolamine compounds represents a tightly coordinated sequence of biosynthetic and degradative processes that connect lipid metabolism with central carbon pathways such as glycolysis. The pathway typically begins with the formation of glycerol 3-phosphate, generated through the NADPH-dependent reduction of dihydroxyacetone phosphate (DHAP) by glycerol-3-phosphate dehydrogenase, linking the lipid pathway to glycolytic intermediates. This glycerol 3-phosphate then serves as a foundational scaffold for phospholipid biosynthesis. In the first acylation step, glycerol-3-phosphate acyltransferase transfers an acyl group from a corresponding acyl-CoA (such as lauroyl-, myristoyl-, or palmitoyl-CoA) to the sn-1 position, producing a lysophosphatidic acid (LysoPA) species. A second acyl chain, typically unsaturated, is added at the sn-2 position by 1-acylglycerol-3-phosphate O-acyltransferase, forming a fully acylated phosphatidic acid (PA). This PA is then activated by CDP-diglyceride synthetase using cytidine triphosphate (CTP) to yield CDP-diacylglycerol (CDP-DG), a key intermediate in the biosynthesis of phospholipids. Through the action of phosphatidylserine synthase, L-serine is incorporated to form phosphatidylserine (PS), which is subsequently decarboxylated by phosphatidylserine decarboxylase to produce phosphatidylethanolamine (PE). This PE can then undergo N-acylation of its ethanolamine headgroup, catalyzed by phospholipase A1, which transfers an additional acyl group (often saturated) from an acyl-CoA to form 1-Acyl-sn-glycero-3-phosphoethanolamine (N-acyl-PE). At this point, the N-acyl-PE molecule may function as a membrane-associated signaling or structural lipid. However, it can also be routed back into central metabolism. Glycerophosphoryl diester phosphodiesterase hydrolyzes the compound to yield 1-acyl-sn-glycerol 3-phosphate, ethanolamine, and a proton. The liberated ethanolamine is further catabolized by ethanolamine ammonia-lyase, which converts it into acetaldehyde and ammonia. Acetaldehyde is then oxidized by acetaldehyde dehydrogenase in the presence of NAD⁺ and Coenzyme A to form acetyl-CoA, a core metabolic intermediate that feeds directly into the TCA cycle or glycolysis via the acetyl-CoA.